Tryptophan metabolism in Coprococcus catus GD/7
Subsystem of Path2Models BMID000000142522, a genome-scale metabolic model of Coprococcus catus GD/7. It holds 3 reactions and 10 genes.
The model assigns no subsystems; reactions are grouped by the KEGG pathway of their KEGG reaction, so a group may be only a fragment of its pathway. Arrows are two-way because the pipeline did not curate directions.

- CoA + acetoacetyl-CoA(4-) ⇌ 2 acetyl-CoA(4-) in the intracellular. Acetyl-CoA:acetyl-CoA C-acetyltransferase (EC 2.3.1.16, 2.3.1.9), encoded by CC1_15940 or CC1_18420.
- H(+) + NADH(2-) + acetoacetyl-CoA(4-) ⇌ (S)-3-hydroxybutanoyl-CoA(4-) + NAD(+) in the intracellular. (S)-3-Hydroxybutanoyl-CoA:NAD+ oxidoreductase (EC 1.1.1.157, 1.1.1.211, 1.1.1.35), encoded by CC1_10500 or CC1_14650 or CC1_30780 or CC1_30800 or CC1_33280.
- H2O + crotonoyl-CoA(4-) ⇌ (S)-3-hydroxybutanoyl-CoA(4-) in the intracellular. (S)-3-Hydroxybutanoyl-CoA hydro-lyase (EC 4.2.1.-, 4.2.1.116, 4.2.1.17, 4.2.1.55), encoded by CC1_00760 or CC1_14660 or CC1_27120.

Genes: CC1_15940, CC1_18420, CC1_10500, CC1_14650, CC1_30780, CC1_30800, CC1_33280, CC1_00760, CC1_14660, CC1_27120